Serratia_liquefaciens_S38_bc38 (TheMEMOLab/SalmonMicrobialGenomeAtlas_SMGA): NAD metabolism
Organism: Serratia liquefaciens
21 reactions and 20 genes.

reaction | equation | compartment | EC | gene rule | PMID
ASPO1: L-aspartate oxidase | L-aspartate + H2O + O2 → Hydrogen peroxide + Ammonium + Oxaloacetate | cytosol | 1.4.3.16, 1.4.3.2 | Serratia_liquefaciens_S38_bc38__testmultiplegenomes.RAST.CDS.4176 | -
ASPO5: L-aspartate oxidase | L-aspartate + Fumarate → H+ + Iminoaspartate + Succinate | cytosol | 1.5.99 | - | -
QULNS: quinolinate synthase | Dihydroxyacetone phosphate + Iminoaspartate → 2 H2O + phosphate + quinolinate(2-) | cytosol | 2.5.1.72 | Serratia_liquefaciens_S38_bc38__testmultiplegenomes.RAST.CDS.1753 | -
NNDPR: Nicotinate-Nucleotide Diphosphorylase (Carboxylating) | 2 H+ + 5-Phospho-alpha-D-ribose 1-diphosphate + quinolinate(2-) → CO2 + Nicotinate D-ribonucleotide + Diphosphate | cytosol | 2.4.2.19 | Serratia_liquefaciens_S38_bc38__testmultiplegenomes.RAST.CDS.2288 | -
NNATr: Nicotinate-Nucleotide Adenylyltransferase | ATP + H+ + Nicotinate D-ribonucleotide → Deamino-NAD+ + Diphosphate | cytosol | 2.7.7.1, 2.7.7.18 | Serratia_liquefaciens_S38_bc38__testmultiplegenomes.RAST.CDS.1831 | -
NADS1: NAD synthase (nh3) | ATP + Deamino-NAD+ + Ammonium → AMP + H+ + NAD+ + Diphosphate | cytosol | 6.3.1.5, 6.3.5.1 | Serratia_liquefaciens_S38_bc38__testmultiplegenomes.RAST.CDS.4203 | -
NNDMBRT: Nicotinate-nucleotide dimethylbenzimidazole phosphoribosyltransferase | 5,6-Dimethylbenzimidazole + Nicotinate D-ribonucleotide → N1-(5-Phospho-alpha-D-ribosyl)-5,6-dimethylbenzimidazole + H+ + Nicotinate | cytosol | 2.4.2.21 | - | -
NAMNPP: nicotinic acid mononucleotide pyrophosphorylase | ATP + H2O + Nicotinate + 5-Phospho-alpha-D-ribose 1-diphosphate → ADP + Nicotinate D-ribonucleotide + phosphate + Diphosphate | cytosol | 6.3.4.21 | Serratia_liquefaciens_S38_bc38__testmultiplegenomes.RAST.CDS.1265 | -
NT5C: Nicotinate D-Ribonucleotide Phosphohydrolase | H2O + Nicotinate D-ribonucleotide → Nicotinate D-ribonucleoside + phosphate | cytosol | 3.1.3.-, 3.1.3.5 | Serratia_liquefaciens_S38_bc38__testmultiplegenomes.RAST.CDS.2239 or (Serratia_liquefaciens_S38_bc38__testmultiplegenomes.RAST.CDS.3234 or Serratia_liquefaciens_S38_bc38__testmultiplegenomes.RAST.CDS.1932) or (Serratia_liquefaciens_S38_bc38__testmultiplegenomes.RAST.CDS.2239 or Serratia_liquefaciens_S38_bc38__testmultiplegenomes.RAST.CDS.2876 or Serratia_liquefaciens_S38_bc38__testmultiplegenomes.RAST.CDS.4315) | -
NP1_r: nucleotide phosphatase | H+ + Nicotinate + alpha-D-Ribose 1-phosphate ⇌ Nicotinate D-ribonucleoside + phosphate | cytosol | 2.4.2.1 | Serratia_liquefaciens_S38_bc38__testmultiplegenomes.RAST.CDS.2408 | -
r0527: Nicotinamide-D-Ribonucleotide Amidohydrolase | H2O + NMN ⇌ Ammonium + Nicotinate D-ribonucleotide | cytosol | - | Serratia_liquefaciens_S38_bc38__testmultiplegenomes.RAST.CDS.2228 | -
NAPRT: NAPRTase | H+ + Nicotinate + 5-Phospho-alpha-D-ribose 1-diphosphate → Nicotinate D-ribonucleotide + Diphosphate | cytosol | 2.4.2.11 | Serratia_liquefaciens_S38_bc38__testmultiplegenomes.RAST.CDS.1265 | -
ASPO6: L-aspartate oxidase | L-aspartate + O2 → Hydrogen peroxide + H+ + Iminoaspartate | cytosol | 1.4.3.16 | Serratia_liquefaciens_S38_bc38__testmultiplegenomes.RAST.CDS.4176 | -
NADDP: NAD diphosphatase | H2O + NAD+ → AMP + 2 H+ + NMN | cytosol | 3.6.1.22, 3.6.1.9 | Serratia_liquefaciens_S38_bc38__testmultiplegenomes.RAST.CDS.2733 | -
NMNAT: nicotinamide-nucleotide adenylyltransferase | ATP + H+ + NMN → NAD+ + Diphosphate | cytosol | 2.7.7.1, 2.7.7.18 | Serratia_liquefaciens_S38_bc38__testmultiplegenomes.RAST.CDS.2403 or Serratia_liquefaciens_S38_bc38__testmultiplegenomes.RAST.CDS.1831 | -
NMNPH: NMN phosphatase | ADP + H+ + NMN → ATP + N-Ribosylnicotinamide | cytosol | - | Serratia_liquefaciens_S38_bc38__testmultiplegenomes.RAST.CDS.2403 | -
PNP: Purine-Nucleoside Phosphorylase | phosphate + N-Ribosylnicotinamide ⇌ H+ + Nicotinamide + alpha-D-Ribose 1-phosphate | cytosol | 2.4.2, 2.4.2.1 | Serratia_liquefaciens_S38_bc38__testmultiplegenomes.RAST.CDS.2408 | -
NNAM: nicotinamidase | H2O + Nicotinamide → Nicotinate + Ammonium | cytosol | 3.5.1.19 | Serratia_liquefaciens_S38_bc38__testmultiplegenomes.RAST.CDS.139 | -
NADK: NAD Kinase | ATP + NAD+ → ADP + H+ + NADP+ | cytosol | 2.7.1.23 | Serratia_liquefaciens_S38_bc38__testmultiplegenomes.RAST.CDS.4168 | -
NADK2: NAD kinase (dTTP) | dTTP + NAD+ → dTDP + H+ + NADP+ | cytosol | 2.7.1.23 | Serratia_liquefaciens_S38_bc38__testmultiplegenomes.RAST.CDS.4168 | -
THD1: NAD(P) transhydrogenase (B-specific) | NAD+ + NADPH ⇌ NADH + NADP+ | cytosol | - | Serratia_liquefaciens_S38_bc38__testmultiplegenomes.RAST.CDS.294 or Serratia_liquefaciens_S38_bc38__testmultiplegenomes.RAST.CDS.3186 or Serratia_liquefaciens_S38_bc38__testmultiplegenomes.RAST.CDS.294 or Serratia_liquefaciens_S38_bc38__testmultiplegenomes.RAST.CDS.295 | -

Genes: Serratia_liquefaciens_S38_bc38__testmultiplegenomes.RAST.CDS.4176, Serratia_liquefaciens_S38_bc38__testmultiplegenomes.RAST.CDS.2733, Serratia_liquefaciens_S38_bc38__testmultiplegenomes.RAST.CDS.4168, Serratia_liquefaciens_S38_bc38__testmultiplegenomes.RAST.CDS.4203, Serratia_liquefaciens_S38_bc38__testmultiplegenomes.RAST.CDS.1265, Serratia_liquefaciens_S38_bc38__testmultiplegenomes.RAST.CDS.2403, Serratia_liquefaciens_S38_bc38__testmultiplegenomes.RAST.CDS.1831, Serratia_liquefaciens_S38_bc38__testmultiplegenomes.RAST.CDS.139, Serratia_liquefaciens_S38_bc38__testmultiplegenomes.RAST.CDS.2288, Serratia_liquefaciens_S38_bc38__testmultiplegenomes.RAST.CDS.2408, Serratia_liquefaciens_S38_bc38__testmultiplegenomes.RAST.CDS.2239, Serratia_liquefaciens_S38_bc38__testmultiplegenomes.RAST.CDS.3234, Serratia_liquefaciens_S38_bc38__testmultiplegenomes.RAST.CDS.1932, Serratia_liquefaciens_S38_bc38__testmultiplegenomes.RAST.CDS.2876, Serratia_liquefaciens_S38_bc38__testmultiplegenomes.RAST.CDS.4315, Serratia_liquefaciens_S38_bc38__testmultiplegenomes.RAST.CDS.1753, Serratia_liquefaciens_S38_bc38__testmultiplegenomes.RAST.CDS.294, Serratia_liquefaciens_S38_bc38__testmultiplegenomes.RAST.CDS.3186, Serratia_liquefaciens_S38_bc38__testmultiplegenomes.RAST.CDS.295, Serratia_liquefaciens_S38_bc38__testmultiplegenomes.RAST.CDS.2228